Transport in an organism or community that the file does not name
Subsystem of bin7.mdl (vicru93/Community-scale-metabolic-modelling-in-AD), a genome-scale metabolic model of an organism or community that the file does not name. It holds 64 reactions and 139 genes.
The model file names no subsystems; reactions are grouped by the subsystem or pathway that their identifiers have in BiGG, VMH, KEGG or MetaCyc, so a group may be only a fragment of its pathway.

1. Transport of dicarboxylates, extracellular (rxn05561_c0), EC 2.A.56.-.-
   H+ [extracellular space] + Fumarate [extracellular space] <-> H+ [cytosol] + Fumarate [cytosol]
   Genes: bin7.fa_assembly.RAST.CDS.419_mRNA and bin7.fa_assembly.RAST.CDS.419

2. L-methionine R-oxide transport via ABC system (rxn05614_c0)
   H2O [cytosol] + ATP [cytosol] + L-methionine R-oxide [extracellular space] -> ADP [cytosol] + Phosphate [cytosol] + H+ [cytosol] + L-methionine R-oxide [cytosol]
   Genes: bin7.fa_assembly.RAST.CDS.948_mRNA and bin7.fa_assembly.RAST.CDS.948 and bin7.fa_assembly.RAST.CDS.947_mRNA and bin7.fa_assembly.RAST.CDS.947

3. Lead (Pb+2) ABC transporter (rxn10344_c0)
   H2O [cytosol] + ATP [cytosol] + Pb [cytosol] -> ADP [cytosol] + Phosphate [cytosol] + H+ [cytosol] + Pb [extracellular space]
   Genes: bin7.fa_assembly.RAST.CDS.114 and bin7.fa_assembly.RAST.CDS.618

4. oligopeptide-transporting ATPase (rxn05542_c0), EC 3.6.3.23
   H2O [cytosol] + ATP [cytosol] + L-alanylglycine [extracellular space] -> ADP [cytosol] + Phosphate [cytosol] + H+ [cytosol] + L-alanylglycine [cytosol]
   Genes: bin7.fa_assembly.RAST.CDS.1491 and bin7.fa_assembly.RAST.CDS.166 and bin7.fa_assembly.RAST.CDS.166_mRNA and bin7.fa_assembly.RAST.CDS.1211_mRNA and bin7.fa_assembly.RAST.CDS.1491_mRNA and bin7.fa_assembly.RAST.CDS.1211

5. Dipeptide transport via ABC system (ala-thr) (rxn05545_c0), EC 3.A.1.5.-
   H2O [cytosol] + ATP [cytosol] + ala-L-Thr-L [extracellular space] -> ADP [cytosol] + Phosphate [cytosol] + H+ [cytosol] + ala-L-Thr-L [cytosol]
   Genes: bin7.fa_assembly.RAST.CDS.1491 and bin7.fa_assembly.RAST.CDS.166 and bin7.fa_assembly.RAST.CDS.166_mRNA and bin7.fa_assembly.RAST.CDS.1211_mRNA and bin7.fa_assembly.RAST.CDS.1491_mRNA and bin7.fa_assembly.RAST.CDS.1211

6. Dipeptide transport via ABC system (ala-glu) (rxn05541_c0), EC 3.A.1.5.-
   H2O [cytosol] + ATP [cytosol] + ala-L-glu-L [extracellular space] -> ADP [cytosol] + Phosphate [cytosol] + H+ [cytosol] + ala-L-glu-L [cytosol]
   Genes: bin7.fa_assembly.RAST.CDS.1491 and bin7.fa_assembly.RAST.CDS.166 and bin7.fa_assembly.RAST.CDS.166_mRNA and bin7.fa_assembly.RAST.CDS.1211_mRNA and bin7.fa_assembly.RAST.CDS.1491_mRNA and bin7.fa_assembly.RAST.CDS.1211

7. salicin transport via PEP:Pyr PTS (rxn05647_c0)
   Phosphoenolpyruvate [cytosol] + Salicin [extracellular space] <-> Pyruvate [cytosol] + Salicin-6P [cytosol]
   Genes: bin7.fa_assembly.RAST.CDS.730_mRNA and bin7.fa_assembly.RAST.CDS.730 and bin7.fa_assembly.RAST.CDS.1802_mRNA and bin7.fa_assembly.RAST.CDS.1802

8. D-glucosamine transport via PEP:Pyr PTS (rxn05569_c0)
   Phosphoenolpyruvate [cytosol] + GLUM [extracellular space] <-> Pyruvate [cytosol] + D-Glucosamine phosphate [cytosol]
   Genes: bin7.fa_assembly.RAST.CDS.730_mRNA and bin7.fa_assembly.RAST.CDS.730 and bin7.fa_assembly.RAST.CDS.1802_mRNA and bin7.fa_assembly.RAST.CDS.1802

9. mannitol transport via PEP:Pyr PTS (rxn05617_c0)
   Phosphoenolpyruvate [cytosol] + D-Mannitol [extracellular space] <-> Pyruvate [cytosol] + D-mannitol-1-phosphate [cytosol]
   Genes: bin7.fa_assembly.RAST.CDS.730_mRNA and bin7.fa_assembly.RAST.CDS.730 and bin7.fa_assembly.RAST.CDS.1802_mRNA and bin7.fa_assembly.RAST.CDS.1802

10. maltose transport via PEP:Pyr PTS (rxn05607_c0)
   Phosphoenolpyruvate [cytosol] + Maltose [extracellular space] <-> Pyruvate [cytosol] + maltose-6-phosphate [cytosol]
   Genes: bin7.fa_assembly.RAST.CDS.730_mRNA and bin7.fa_assembly.RAST.CDS.730 and bin7.fa_assembly.RAST.CDS.1802_mRNA and bin7.fa_assembly.RAST.CDS.1802

11. Galactitol transport via PEP:Pyr PTS (rxn05567_c0)
   Phosphoenolpyruvate [cytosol] + Dulcose [extracellular space] <-> Pyruvate [cytosol] + Galactitol 1-phosphate [cytosol]
   Genes: bin7.fa_assembly.RAST.CDS.730_mRNA and bin7.fa_assembly.RAST.CDS.730 and bin7.fa_assembly.RAST.CDS.1802_mRNA and bin7.fa_assembly.RAST.CDS.1802

12. D-mannose transport via PEP:Pyr PTS (rxn05610_c0)
   Phosphoenolpyruvate [cytosol] + D-Mannose [extracellular space] <-> Pyruvate [cytosol] + D-mannose-6-phosphate [cytosol]
   Genes: bin7.fa_assembly.RAST.CDS.730_mRNA and bin7.fa_assembly.RAST.CDS.730 and bin7.fa_assembly.RAST.CDS.1802_mRNA and bin7.fa_assembly.RAST.CDS.1802

13. trehalose transport via PEP:Pyr PTS (rxn02005_c0)
   Phosphoenolpyruvate [cytosol] + TRHL [extracellular space] <-> Pyruvate [cytosol] + Trehalose 6-phosphate [cytosol]
   Genes: bin7.fa_assembly.RAST.CDS.730_mRNA and bin7.fa_assembly.RAST.CDS.730 and bin7.fa_assembly.RAST.CDS.1802_mRNA and bin7.fa_assembly.RAST.CDS.1802

14. Copper transport via ABC system (rxn10481_c0)
   H2O [cytosol] + ATP [cytosol] + Cu2+ [extracellular space] -> ADP [cytosol] + Phosphate [cytosol] + Cu2+ [cytosol] + H+ [cytosol]
   Genes: bin7.fa_assembly.RAST.CDS.114 and bin7.fa_assembly.RAST.CDS.618

15. nonpolar-amino-acid-transporting ATPase (rxn05161_c0), EC 3.6.3.22
   H2O [cytosol] + ATP [cytosol] + L-Leucine [extracellular space] -> ADP [cytosol] + Phosphate [cytosol] + H+ [cytosol] + L-Leucine [cytosol]
   Genes: bin7.fa_assembly.RAST.CDS.1597 and bin7.fa_assembly.RAST.CDS.1240 and bin7.fa_assembly.RAST.CDS.1151 and bin7.fa_assembly.RAST.CDS.1238_mRNA and bin7.fa_assembly.RAST.CDS.1595_mRNA and bin7.fa_assembly.RAST.CDS.1785 and bin7.fa_assembly.RAST.CDS.707_mRNA and bin7.fa_assembly.RAST.CDS.1196_mRNA and bin7.fa_assembly.RAST.CDS.707 and bin7.fa_assembly.RAST.CDS.1167_mRNA and bin7.fa_assembly.RAST.CDS.394_mRNA and bin7.fa_assembly.RAST.CDS.235 and bin7.fa_assembly.RAST.CDS.1240_mRNA and bin7.fa_assembly.RAST.CDS.1166_mRNA and bin7.fa_assembly.RAST.CDS.792 and bin7.fa_assembly.RAST.CDS.705_mRNA and bin7.fa_assembly.RAST.CDS.1198 and bin7.fa_assembly.RAST.CDS.794 and bin7.fa_assembly.RAST.CDS.1654_mRNA and bin7.fa_assembly.RAST.CDS.1597_mRNA and bin7.fa_assembly.RAST.CDS.1614_mRNA and bin7.fa_assembly.RAST.CDS.237 and bin7.fa_assembly.RAST.CDS.1785_mRNA and bin7.fa_assembly.RAST.CDS.1167 and bin7.fa_assembly.RAST.CDS.1596 and bin7.fa_assembly.RAST.CDS.1654 and bin7.fa_assembly.RAST.CDS.1197_mRNA and bin7.fa_assembly.RAST.CDS.793_mRNA and bin7.fa_assembly.RAST.CDS.793 and bin7.fa_assembly.RAST.CDS.235_mRNA and bin7.fa_assembly.RAST.CDS.1166 and bin7.fa_assembly.RAST.CDS.1615 and bin7.fa_assembly.RAST.CDS.234 and bin7.fa_assembly.RAST.CDS.1195_mRNA and bin7.fa_assembly.RAST.CDS.1238 and bin7.fa_assembly.RAST.CDS.394 and bin7.fa_assembly.RAST.CDS.236 and bin7.fa_assembly.RAST.CDS.704 and bin7.fa_assembly.RAST.CDS.706 and bin7.fa_assembly.RAST.CDS.236_mRNA and bin7.fa_assembly.RAST.CDS.1197 and bin7.fa_assembly.RAST.CDS.704_mRNA and bin7.fa_assembly.RAST.CDS.1595 and bin7.fa_assembly.RAST.CDS.1151_mRNA and bin7.fa_assembly.RAST.CDS.1239 and bin7.fa_assembly.RAST.CDS.1198_mRNA and bin7.fa_assembly.RAST.CDS.234_mRNA and bin7.fa_assembly.RAST.CDS.1615_mRNA and bin7.fa_assembly.RAST.CDS.1239_mRNA and bin7.fa_assembly.RAST.CDS.1195 and bin7.fa_assembly.RAST.CDS.1596_mRNA and bin7.fa_assembly.RAST.CDS.791_mRNA and bin7.fa_assembly.RAST.CDS.705 and bin7.fa_assembly.RAST.CDS.1196 and bin7.fa_assembly.RAST.CDS.706_mRNA and bin7.fa_assembly.RAST.CDS.1613 and bin7.fa_assembly.RAST.CDS.794_mRNA and bin7.fa_assembly.RAST.CDS.792_mRNA and bin7.fa_assembly.RAST.CDS.237_mRNA and bin7.fa_assembly.RAST.CDS.1614 and bin7.fa_assembly.RAST.CDS.791 and bin7.fa_assembly.RAST.CDS.1613_mRNA

16. Branched chain amino acid:H+ symporter (Leucine) (rxn05243_c0)
   H+ [extracellular space] + L-Leucine [extracellular space] <-> H+ [cytosol] + L-Leucine [cytosol]
   Genes: bin7.fa_assembly.RAST.CDS.544_mRNA and bin7.fa_assembly.RAST.CDS.544

17. hexanesulfonate transport via ABC system (rxn05585_c0)
   H2O [cytosol] + ATP [cytosol] + hexanesulfonate [extracellular space] -> ADP [cytosol] + Phosphate [cytosol] + H+ [cytosol] + hexanesulfonate [cytosol]
   Genes: bin7.fa_assembly.RAST.CDS.301_mRNA and bin7.fa_assembly.RAST.CDS.301

18. oligopeptide-transporting ATPase (rxn05535_c0), EC 3.6.3.23
   H2O [cytosol] + ATP [cytosol] + Gly-Met [extracellular space] -> ADP [cytosol] + Phosphate [cytosol] + H+ [cytosol] + Gly-Met [cytosol]
   Genes: bin7.fa_assembly.RAST.CDS.1491 and bin7.fa_assembly.RAST.CDS.166 and bin7.fa_assembly.RAST.CDS.166_mRNA and bin7.fa_assembly.RAST.CDS.1211_mRNA and bin7.fa_assembly.RAST.CDS.1491_mRNA and bin7.fa_assembly.RAST.CDS.1211

19. phosphate-transporting ATPase (rxn05145_c0), EC 7.3.2.1, 3.6.3.27
   H2O [cytosol] + ATP [cytosol] + Phosphate [extracellular space] -> ADP [cytosol] + 2 Phosphate [cytosol] + H+ [cytosol]
   Genes: bin7.fa_assembly.RAST.CDS.278_mRNA and bin7.fa_assembly.RAST.CDS.277 and bin7.fa_assembly.RAST.CDS.278 and bin7.fa_assembly.RAST.CDS.277_mRNA

20. nonpolar-amino-acid-transporting ATPase (rxn05219_c0), EC 3.6.3.22
   H2O [cytosol] + ATP [cytosol] + L-Methionine [extracellular space] -> ADP [cytosol] + Phosphate [cytosol] + L-Methionine [cytosol] + H+ [cytosol]
   Genes: bin7.fa_assembly.RAST.CDS.949 and bin7.fa_assembly.RAST.CDS.948_mRNA and bin7.fa_assembly.RAST.CDS.948 and bin7.fa_assembly.RAST.CDS.947_mRNA and bin7.fa_assembly.RAST.CDS.947

21. zinc transport via ABC system (rxn05150_c0), EC 3.A.1.15.-, 7.2.2.s
   H2O [cytosol] + ATP [cytosol] + Zn2+ [extracellular space] -> ADP [cytosol] + Phosphate [cytosol] + Zn2+ [cytosol] + H+ [cytosol]
   Genes: bin7.fa_assembly.RAST.CDS.1251 and bin7.fa_assembly.RAST.CDS.1251_mRNA

22. oligopeptide-transporting ATPase (rxn05533_c0), EC 3.6.3.23
   H2O [cytosol] + ATP [cytosol] + ala-L-asp-L [extracellular space] -> ADP [cytosol] + Phosphate [cytosol] + H+ [cytosol] + ala-L-asp-L [cytosol]
   Genes: bin7.fa_assembly.RAST.CDS.1491 and bin7.fa_assembly.RAST.CDS.166 and bin7.fa_assembly.RAST.CDS.166_mRNA and bin7.fa_assembly.RAST.CDS.1211_mRNA and bin7.fa_assembly.RAST.CDS.1491_mRNA and bin7.fa_assembly.RAST.CDS.1211

23. ATP phosphohydrolase (taurine-importing) (rxn05172_c0), EC 3.6.3.36
   H2O [cytosol] + ATP [cytosol] + Taurine [extracellular space] -> ADP [cytosol] + Phosphate [cytosol] + H+ [cytosol] + Taurine [cytosol]
   Genes: bin7.fa_assembly.RAST.CDS.301_mRNA and bin7.fa_assembly.RAST.CDS.301

24. Gly-Phe ABC transporters (rxn12850_c0), EC 3.A.1.5.-
   H2O [cytosol] + ATP [cytosol] + Gly-Phe [extracellular space] -> ADP [cytosol] + Phosphate [cytosol] + H+ [cytosol] + Gly-Phe [cytosol]
   Genes: bin7.fa_assembly.RAST.CDS.1491 and bin7.fa_assembly.RAST.CDS.166 and bin7.fa_assembly.RAST.CDS.166_mRNA and bin7.fa_assembly.RAST.CDS.1211_mRNA and bin7.fa_assembly.RAST.CDS.1491_mRNA and bin7.fa_assembly.RAST.CDS.1211

25. spermidine transport via ABC system (rxn05175_c0), EC 3.6.3.31
   H2O [cytosol] + ATP [cytosol] + Spermidine [extracellular space] -> ADP [cytosol] + Phosphate [cytosol] + H+ [cytosol] + Spermidine [cytosol]
   Genes: bin7.fa_assembly.RAST.CDS.1517 and bin7.fa_assembly.RAST.CDS.1564_mRNA and bin7.fa_assembly.RAST.CDS.1364_mRNA and bin7.fa_assembly.RAST.CDS.1517_mRNA and bin7.fa_assembly.RAST.CDS.1564 and bin7.fa_assembly.RAST.CDS.1364

26. Gly-Cys ABC transporters (rxn12848_c0), EC 3.A.1.5.-
   H2O [cytosol] + ATP [cytosol] + Gly-Cys [extracellular space] -> ADP [cytosol] + Phosphate [cytosol] + H+ [cytosol] + Gly-Cys [cytosol]
   Genes: bin7.fa_assembly.RAST.CDS.997 and bin7.fa_assembly.RAST.CDS.1211 and bin7.fa_assembly.RAST.CDS.1491 and bin7.fa_assembly.RAST.CDS.166 and bin7.fa_assembly.RAST.CDS.166_mRNA and bin7.fa_assembly.RAST.CDS.505 and bin7.fa_assembly.RAST.CDS.1211_mRNA and bin7.fa_assembly.RAST.CDS.1491_mRNA and bin7.fa_assembly.RAST.CDS.1096 and bin7.fa_assembly.RAST.CDS.1097

27. oligopeptide-transporting ATPase (rxn05547_c0), EC 3.6.3.23
   H2O [cytosol] + ATP [cytosol] + Gly-Gln [extracellular space] -> ADP [cytosol] + Phosphate [cytosol] + H+ [cytosol] + Gly-Gln [cytosol]
   Genes: bin7.fa_assembly.RAST.CDS.1491 and bin7.fa_assembly.RAST.CDS.166 and bin7.fa_assembly.RAST.CDS.166_mRNA and bin7.fa_assembly.RAST.CDS.1211_mRNA and bin7.fa_assembly.RAST.CDS.1491_mRNA and bin7.fa_assembly.RAST.CDS.1211

28. ATP phosphohydrolase (vitamin B12-importing) (rxn05515_c0), EC 3.6.3.33
   H2O [cytosol] + ATP [cytosol] + Vitamin B12r [extracellular space] -> ADP [cytosol] + Phosphate [cytosol] + H+ [cytosol] + Vitamin B12r [cytosol]
   Genes: bin7.fa_assembly.RAST.CDS.94_mRNA and bin7.fa_assembly.RAST.CDS.94

29. monosaccharide-transporting ATPase (rxn05549_c0), EC 3.6.3.17
   H2O [cytosol] + ATP [cytosol] + Thyminose [extracellular space] -> ADP [cytosol] + Phosphate [cytosol] + H+ [cytosol] + Thyminose [cytosol]
   Genes: bin7.fa_assembly.RAST.CDS.1125_mRNA and bin7.fa_assembly.RAST.CDS.482_mRNA and bin7.fa_assembly.RAST.CDS.980 and bin7.fa_assembly.RAST.CDS.1126 and bin7.fa_assembly.RAST.CDS.737 and bin7.fa_assembly.RAST.CDS.760 and bin7.fa_assembly.RAST.CDS.980_mRNA and bin7.fa_assembly.RAST.CDS.1126_mRNA and bin7.fa_assembly.RAST.CDS.703 and bin7.fa_assembly.RAST.CDS.314_mRNA and bin7.fa_assembly.RAST.CDS.560_mRNA and bin7.fa_assembly.RAST.CDS.736_mRNA and bin7.fa_assembly.RAST.CDS.1053 and bin7.fa_assembly.RAST.CDS.320_mRNA and bin7.fa_assembly.RAST.CDS.1658 and bin7.fa_assembly.RAST.CDS.482 and bin7.fa_assembly.RAST.CDS.1658_mRNA and bin7.fa_assembly.RAST.CDS.760_mRNA and bin7.fa_assembly.RAST.CDS.1053_mRNA and bin7.fa_assembly.RAST.CDS.737_mRNA and bin7.fa_assembly.RAST.CDS.560 and bin7.fa_assembly.RAST.CDS.320 and bin7.fa_assembly.RAST.CDS.314 and bin7.fa_assembly.RAST.CDS.1125 and bin7.fa_assembly.RAST.CDS.703_mRNA and bin7.fa_assembly.RAST.CDS.848_mRNA and bin7.fa_assembly.RAST.CDS.848 and bin7.fa_assembly.RAST.CDS.736

30. Maltose-ABC transport (rxn05170_c0), EC 3.6.3.18, 3.6.3.19
   H2O [cytosol] + ATP [cytosol] + Maltose [extracellular space] -> ADP [cytosol] + Phosphate [cytosol] + H+ [cytosol] + Maltose [cytosol]
   Genes: bin7.fa_assembly.RAST.CDS.1677_mRNA and bin7.fa_assembly.RAST.CDS.89_mRNA and bin7.fa_assembly.RAST.CDS.89 and bin7.fa_assembly.RAST.CDS.1677 and bin7.fa_assembly.RAST.CDS.88 and bin7.fa_assembly.RAST.CDS.88_mRNA

31. Gly-Try ABC transporters (rxn12851_c0), EC 3.A.1.5.-
   H2O [cytosol] + ATP [cytosol] + Gly-Tyr [extracellular space] -> ADP [cytosol] + Phosphate [cytosol] + H+ [cytosol] + Gly-Tyr [cytosol]
   Genes: bin7.fa_assembly.RAST.CDS.1491 and bin7.fa_assembly.RAST.CDS.166 and bin7.fa_assembly.RAST.CDS.166_mRNA and bin7.fa_assembly.RAST.CDS.1211_mRNA and bin7.fa_assembly.RAST.CDS.1491_mRNA and bin7.fa_assembly.RAST.CDS.1211

32. L-methionine S-oxide transport via ABC system (rxn05613_c0)
   H2O [cytosol] + ATP [cytosol] + L-Methionine S-oxide [extracellular space] -> ADP [cytosol] + Phosphate [cytosol] + H+ [cytosol] + L-Methionine S-oxide [cytosol]
   Genes: bin7.fa_assembly.RAST.CDS.948_mRNA and bin7.fa_assembly.RAST.CDS.948 and bin7.fa_assembly.RAST.CDS.947_mRNA and bin7.fa_assembly.RAST.CDS.947

33. oligopeptide-transporting ATPase (rxn05544_c0), EC 3.6.3.23
   H2O [cytosol] + ATP [cytosol] + Ala-Leu [extracellular space] -> ADP [cytosol] + Phosphate [cytosol] + H+ [cytosol] + Ala-Leu [cytosol]
   Genes: bin7.fa_assembly.RAST.CDS.1491 and bin7.fa_assembly.RAST.CDS.166 and bin7.fa_assembly.RAST.CDS.166_mRNA and bin7.fa_assembly.RAST.CDS.1211_mRNA and bin7.fa_assembly.RAST.CDS.1491_mRNA and bin7.fa_assembly.RAST.CDS.1211

34. cysteate transport via ABC system (rxn05599_c0)
   H2O [cytosol] + ATP [cytosol] + L-Cysteate [extracellular space] -> ADP [cytosol] + Phosphate [cytosol] + H+ [cytosol] + L-Cysteate [cytosol]
   Genes: bin7.fa_assembly.RAST.CDS.301_mRNA and bin7.fa_assembly.RAST.CDS.301

35. oligopeptide-transporting ATPase (rxn05537_c0), EC 3.6.3.23
   H2O [cytosol] + ATP [cytosol] + gly-asp-L [extracellular space] -> ADP [cytosol] + Phosphate [cytosol] + H+ [cytosol] + gly-asp-L [cytosol]
   Genes: bin7.fa_assembly.RAST.CDS.1491 and bin7.fa_assembly.RAST.CDS.166 and bin7.fa_assembly.RAST.CDS.166_mRNA and bin7.fa_assembly.RAST.CDS.1211_mRNA and bin7.fa_assembly.RAST.CDS.1491_mRNA and bin7.fa_assembly.RAST.CDS.1211

36. MOPS transport via ABC system (rxn05620_c0)
   H2O [cytosol] + ATP [cytosol] + MOPS [extracellular space] -> ADP [cytosol] + Phosphate [cytosol] + H+ [cytosol] + MOPS [cytosol]
   Genes: bin7.fa_assembly.RAST.CDS.301_mRNA and bin7.fa_assembly.RAST.CDS.301

37. Dipeptide transport via ABC system (gly-pro-L) (rxn05538_c0), EC 3.A.1.5.-
   H2O [cytosol] + ATP [cytosol] + gly-pro-L [extracellular space] -> ADP [cytosol] + Phosphate [cytosol] + H+ [cytosol] + gly-pro-L [cytosol]
   Genes: bin7.fa_assembly.RAST.CDS.1491 and bin7.fa_assembly.RAST.CDS.166 and bin7.fa_assembly.RAST.CDS.166_mRNA and bin7.fa_assembly.RAST.CDS.1211_mRNA and bin7.fa_assembly.RAST.CDS.1491_mRNA and bin7.fa_assembly.RAST.CDS.1211

38. D-ribose transport out via ABC system (rxn05644_c0), EC 3.A.1.2.-
   H2O [cytosol] + ATP [cytosol] + D-Ribose [cytosol] -> ADP [cytosol] + Phosphate [cytosol] + H+ [cytosol] + D-Ribose [extracellular space]
   Genes: bin7.fa_assembly.RAST.CDS.1125_mRNA and bin7.fa_assembly.RAST.CDS.482_mRNA and bin7.fa_assembly.RAST.CDS.980 and bin7.fa_assembly.RAST.CDS.1126 and bin7.fa_assembly.RAST.CDS.737 and bin7.fa_assembly.RAST.CDS.760 and bin7.fa_assembly.RAST.CDS.980_mRNA and bin7.fa_assembly.RAST.CDS.1126_mRNA and bin7.fa_assembly.RAST.CDS.703 and bin7.fa_assembly.RAST.CDS.314_mRNA and bin7.fa_assembly.RAST.CDS.560_mRNA and bin7.fa_assembly.RAST.CDS.736_mRNA and bin7.fa_assembly.RAST.CDS.1053 and bin7.fa_assembly.RAST.CDS.320_mRNA and bin7.fa_assembly.RAST.CDS.1658 and bin7.fa_assembly.RAST.CDS.482 and bin7.fa_assembly.RAST.CDS.1658_mRNA and bin7.fa_assembly.RAST.CDS.760_mRNA and bin7.fa_assembly.RAST.CDS.1053_mRNA and bin7.fa_assembly.RAST.CDS.737_mRNA and bin7.fa_assembly.RAST.CDS.560 and bin7.fa_assembly.RAST.CDS.320 and bin7.fa_assembly.RAST.CDS.314 and bin7.fa_assembly.RAST.CDS.1125 and bin7.fa_assembly.RAST.CDS.703_mRNA and bin7.fa_assembly.RAST.CDS.848_mRNA and bin7.fa_assembly.RAST.CDS.848 and bin7.fa_assembly.RAST.CDS.736

39. Gly-Leu ABC transporters (rxn12849_c0), EC 3.A.1.5.-
   H2O [cytosol] + ATP [cytosol] + Gly-Leu [extracellular space] -> ADP [cytosol] + Phosphate [cytosol] + H+ [cytosol] + Gly-Leu [cytosol]
   Genes: bin7.fa_assembly.RAST.CDS.1491 and bin7.fa_assembly.RAST.CDS.166 and bin7.fa_assembly.RAST.CDS.166_mRNA and bin7.fa_assembly.RAST.CDS.1211_mRNA and bin7.fa_assembly.RAST.CDS.1491_mRNA and bin7.fa_assembly.RAST.CDS.1211

40. Vitamin ABC transport (rxn05187_c0)
   H2O [cytosol] + ATP [cytosol] + Vitamin B12 [extracellular space] -> ADP [cytosol] + Phosphate [cytosol] + H+ [cytosol] + Vitamin B12 [cytosol]
   Genes: bin7.fa_assembly.RAST.CDS.94_mRNA and bin7.fa_assembly.RAST.CDS.94

41. Dipeptide transport via ABC system (gly-glu) (rxn05534_c0)
   H2O [cytosol] + ATP [cytosol] + gly-glu-L [extracellular space] -> ADP [cytosol] + Phosphate [cytosol] + H+ [cytosol] + gly-glu-L [cytosol]
   Genes: bin7.fa_assembly.RAST.CDS.1491 and bin7.fa_assembly.RAST.CDS.166 and bin7.fa_assembly.RAST.CDS.166_mRNA and bin7.fa_assembly.RAST.CDS.1211_mRNA and bin7.fa_assembly.RAST.CDS.1491_mRNA and bin7.fa_assembly.RAST.CDS.1211

42. oligopeptide-transporting ATPase (rxn05540_c0), EC 3.6.3.23
   H2O [cytosol] + ATP [cytosol] + Ala-Gln [extracellular space] -> ADP [cytosol] + Phosphate [cytosol] + H+ [cytosol] + Ala-Gln [cytosol]
   Genes: bin7.fa_assembly.RAST.CDS.1491 and bin7.fa_assembly.RAST.CDS.166 and bin7.fa_assembly.RAST.CDS.166_mRNA and bin7.fa_assembly.RAST.CDS.1211_mRNA and bin7.fa_assembly.RAST.CDS.1491_mRNA and bin7.fa_assembly.RAST.CDS.1211

43. Uracil permease (rxn05197_c0), EC 2.A.40.-.-
   H+ [extracellular space] + Uracil [extracellular space] <-> H+ [cytosol] + Uracil [cytosol]
   Genes: bin7.fa_assembly.RAST.CDS.1255_mRNA and bin7.fa_assembly.RAST.CDS.1255

44. Dipeptide transport via ABC system (met-ala) (rxn05536_c0), EC 3.A.1.5.-
   H2O [cytosol] + ATP [cytosol] + met-L-ala-L [extracellular space] -> ADP [cytosol] + Phosphate [cytosol] + H+ [cytosol] + met-L-ala-L [cytosol]
   Genes: bin7.fa_assembly.RAST.CDS.1491 and bin7.fa_assembly.RAST.CDS.166 and bin7.fa_assembly.RAST.CDS.166_mRNA and bin7.fa_assembly.RAST.CDS.1211_mRNA and bin7.fa_assembly.RAST.CDS.1491_mRNA and bin7.fa_assembly.RAST.CDS.1211

45. Dipeptide transport via ABC system (gly-asn) (rxn05546_c0), EC 3.A.1.5.-
   H2O [cytosol] + ATP [cytosol] + gly-asn-L [extracellular space] -> ADP [cytosol] + Phosphate [cytosol] + H+ [cytosol] + gly-asn-L [cytosol]
   Genes: bin7.fa_assembly.RAST.CDS.1491 and bin7.fa_assembly.RAST.CDS.166 and bin7.fa_assembly.RAST.CDS.166_mRNA and bin7.fa_assembly.RAST.CDS.1211_mRNA and bin7.fa_assembly.RAST.CDS.1491_mRNA and bin7.fa_assembly.RAST.CDS.1211

46. oligopeptide-transporting ATPase (rxn05543_c0), EC 3.6.3.23
   H2O [cytosol] + ATP [cytosol] + Ala-His [extracellular space] -> ADP [cytosol] + Phosphate [cytosol] + H+ [cytosol] + Ala-His [cytosol]
   Genes: bin7.fa_assembly.RAST.CDS.1491 and bin7.fa_assembly.RAST.CDS.166 and bin7.fa_assembly.RAST.CDS.166_mRNA and bin7.fa_assembly.RAST.CDS.1211_mRNA and bin7.fa_assembly.RAST.CDS.1491_mRNA and bin7.fa_assembly.RAST.CDS.1211

47. Tetrathionate transport in via proton symport (rxn05730_c0)
   H+ [extracellular space] + Tetrathionate [extracellular space] <-> H+ [cytosol] + Tetrathionate [cytosol]

48. formate transport in via proton symport (rxn05559_c0)
   Formate [extracellular space] + H+ [extracellular space] <-> Formate [cytosol] + H+ [cytosol]

49. ATP phosphohydrolase (ferric-ion-transporting) (rxn05195_c0), EC 3.6.3.30
   H2O [cytosol] + ATP [cytosol] + fe3 [extracellular space] -> ADP [cytosol] + Phosphate [cytosol] + H+ [cytosol] + fe3 [cytosol]

50. TrnRxn_cpd03662 (rxn39175_c0)
   n-Butanol [cytosol] <-> n-Butanol [extracellular space]

51. D-lactate transport via proton symport (periplasm) (rxn08350_c0)
   H+ [extracellular space] + D-Lactate [extracellular space] <-> H+ [cytosol] + D-Lactate [cytosol]

52. nitrite transport in via proton symport, reversible (rxn05625_c0)
   H+ [extracellular space] + Nitrite [extracellular space] -> Nitrite [cytosol] + H+ [cytosol]

53. AMP transport in/out via proton symport (rxn05497_c0)
   AMP [extracellular space] + H+ [extracellular space] -> AMP [cytosol] + H+ [cytosol]

54. THRt2 (rxn05300_c0)
   H+ [extracellular space] + L-Threonine [extracellular space] -> H+ [cytosol] + L-Threonine [cytosol]

55. 5-Methylthio-D-ribose transport in/out via proton symport (rxn05481_c0)
   H+ [cytosol] + 5-Methylthio-D-ribose [cytosol] -> H+ [extracellular space] + 5-Methylthio-D-ribose [extracellular space]

56. Glutathione transport via proton symport (rxn12539_c0)
   GSH [extracellular space] + H+ [extracellular space] -> GSH [cytosol] + H+ [cytosol]

57. citrate transport in via Co complex (rxn05522_c0)
   H+ [extracellular space] + Citrate [extracellular space] + Co2+ [extracellular space] -> H+ [cytosol] + Citrate [cytosol] + Co2+ [cytosol]

58. riboflavin transport in via proton symport (rxn05645_c0)
   H+ [extracellular space] + Riboflavin [extracellular space] -> H+ [cytosol] + Riboflavin [cytosol]

59. sulfate-transporting ATPase (rxn05153_c0), EC 3.6.3.25
   H2O [cytosol] + ATP [cytosol] + Sulfate [extracellular space] -> ADP [cytosol] + Phosphate [cytosol] + Sulfate [cytosol] + H+ [cytosol]

60. citrate transport in via Mn complex (rxn05520_c0)
   Mn2+ [extracellular space] + H+ [extracellular space] + Citrate [extracellular space] -> Mn2+ [cytosol] + H+ [cytosol] + Citrate [cytosol]

61. isocitrate transport in via Mg complex (rxn05589_c0)
   H+ [extracellular space] + Mg [extracellular space] + Isocitrate [extracellular space] -> H+ [cytosol] + Mg [cytosol] + Isocitrate [cytosol]

62. Biotin ABC transporter (rxn05223_c0)
   H2O [cytosol] + ATP [cytosol] + BIOT [extracellular space] -> ADP [cytosol] + Phosphate [cytosol] + H+ [cytosol] + BIOT [cytosol]

63. citrate-Ca2+:H+ symporter (rxn05213_c0)
   Ca2+ [extracellular space] + H+ [extracellular space] + Citrate [extracellular space] -> Ca2+ [cytosol] + H+ [cytosol] + Citrate [cytosol]

64. folate transport via proton simport (rxn05255_c0)
   H+ [extracellular space] + Folate [extracellular space] -> H+ [cytosol] + Folate [cytosol]

Genes: bin7.fa_assembly.RAST.CDS.419_mRNA, bin7.fa_assembly.RAST.CDS.419, bin7.fa_assembly.RAST.CDS.948_mRNA, bin7.fa_assembly.RAST.CDS.948, bin7.fa_assembly.RAST.CDS.947_mRNA, bin7.fa_assembly.RAST.CDS.947, bin7.fa_assembly.RAST.CDS.114, bin7.fa_assembly.RAST.CDS.618, bin7.fa_assembly.RAST.CDS.1491, bin7.fa_assembly.RAST.CDS.166, bin7.fa_assembly.RAST.CDS.166_mRNA, bin7.fa_assembly.RAST.CDS.1211_mRNA, bin7.fa_assembly.RAST.CDS.1491_mRNA, bin7.fa_assembly.RAST.CDS.1211, bin7.fa_assembly.RAST.CDS.730_mRNA, bin7.fa_assembly.RAST.CDS.730, bin7.fa_assembly.RAST.CDS.1802_mRNA, bin7.fa_assembly.RAST.CDS.1802, bin7.fa_assembly.RAST.CDS.1597, bin7.fa_assembly.RAST.CDS.1240, bin7.fa_assembly.RAST.CDS.1151, bin7.fa_assembly.RAST.CDS.1238_mRNA, bin7.fa_assembly.RAST.CDS.1595_mRNA, bin7.fa_assembly.RAST.CDS.1785, bin7.fa_assembly.RAST.CDS.707_mRNA, bin7.fa_assembly.RAST.CDS.1196_mRNA, bin7.fa_assembly.RAST.CDS.707, bin7.fa_assembly.RAST.CDS.1167_mRNA, bin7.fa_assembly.RAST.CDS.394_mRNA, bin7.fa_assembly.RAST.CDS.235, bin7.fa_assembly.RAST.CDS.1240_mRNA, bin7.fa_assembly.RAST.CDS.1166_mRNA, bin7.fa_assembly.RAST.CDS.792, bin7.fa_assembly.RAST.CDS.705_mRNA, bin7.fa_assembly.RAST.CDS.1198, bin7.fa_assembly.RAST.CDS.794, bin7.fa_assembly.RAST.CDS.1654_mRNA, bin7.fa_assembly.RAST.CDS.1597_mRNA, bin7.fa_assembly.RAST.CDS.1614_mRNA, bin7.fa_assembly.RAST.CDS.237, bin7.fa_assembly.RAST.CDS.1785_mRNA, bin7.fa_assembly.RAST.CDS.1167, bin7.fa_assembly.RAST.CDS.1596, bin7.fa_assembly.RAST.CDS.1654, bin7.fa_assembly.RAST.CDS.1197_mRNA, bin7.fa_assembly.RAST.CDS.793_mRNA, bin7.fa_assembly.RAST.CDS.793, bin7.fa_assembly.RAST.CDS.235_mRNA, bin7.fa_assembly.RAST.CDS.1166, bin7.fa_assembly.RAST.CDS.1615, bin7.fa_assembly.RAST.CDS.234, bin7.fa_assembly.RAST.CDS.1195_mRNA, bin7.fa_assembly.RAST.CDS.1238, bin7.fa_assembly.RAST.CDS.394, bin7.fa_assembly.RAST.CDS.236, bin7.fa_assembly.RAST.CDS.704, bin7.fa_assembly.RAST.CDS.706, bin7.fa_assembly.RAST.CDS.236_mRNA, bin7.fa_assembly.RAST.CDS.1197, bin7.fa_assembly.RAST.CDS.704_mRNA, bin7.fa_assembly.RAST.CDS.1595, bin7.fa_assembly.RAST.CDS.1151_mRNA, bin7.fa_assembly.RAST.CDS.1239, bin7.fa_assembly.RAST.CDS.1198_mRNA, bin7.fa_assembly.RAST.CDS.234_mRNA, bin7.fa_assembly.RAST.CDS.1615_mRNA, bin7.fa_assembly.RAST.CDS.1239_mRNA, bin7.fa_assembly.RAST.CDS.1195, bin7.fa_assembly.RAST.CDS.1596_mRNA, bin7.fa_assembly.RAST.CDS.791_mRNA, bin7.fa_assembly.RAST.CDS.705, bin7.fa_assembly.RAST.CDS.1196, bin7.fa_assembly.RAST.CDS.706_mRNA, bin7.fa_assembly.RAST.CDS.1613, bin7.fa_assembly.RAST.CDS.794_mRNA, bin7.fa_assembly.RAST.CDS.792_mRNA, bin7.fa_assembly.RAST.CDS.237_mRNA, bin7.fa_assembly.RAST.CDS.1614, bin7.fa_assembly.RAST.CDS.791, bin7.fa_assembly.RAST.CDS.1613_mRNA, bin7.fa_assembly.RAST.CDS.544_mRNA, bin7.fa_assembly.RAST.CDS.544, bin7.fa_assembly.RAST.CDS.301_mRNA, bin7.fa_assembly.RAST.CDS.301, bin7.fa_assembly.RAST.CDS.278_mRNA, bin7.fa_assembly.RAST.CDS.277, bin7.fa_assembly.RAST.CDS.278, bin7.fa_assembly.RAST.CDS.277_mRNA, bin7.fa_assembly.RAST.CDS.949, bin7.fa_assembly.RAST.CDS.1251, bin7.fa_assembly.RAST.CDS.1251_mRNA, bin7.fa_assembly.RAST.CDS.1517, bin7.fa_assembly.RAST.CDS.1564_mRNA, bin7.fa_assembly.RAST.CDS.1364_mRNA, bin7.fa_assembly.RAST.CDS.1517_mRNA, bin7.fa_assembly.RAST.CDS.1564, bin7.fa_assembly.RAST.CDS.1364, bin7.fa_assembly.RAST.CDS.997, bin7.fa_assembly.RAST.CDS.505, bin7.fa_assembly.RAST.CDS.1096, bin7.fa_assembly.RAST.CDS.1097, bin7.fa_assembly.RAST.CDS.94_mRNA, bin7.fa_assembly.RAST.CDS.94, bin7.fa_assembly.RAST.CDS.1125_mRNA, bin7.fa_assembly.RAST.CDS.482_mRNA, bin7.fa_assembly.RAST.CDS.980, bin7.fa_assembly.RAST.CDS.1126, bin7.fa_assembly.RAST.CDS.737, bin7.fa_assembly.RAST.CDS.760, bin7.fa_assembly.RAST.CDS.980_mRNA, bin7.fa_assembly.RAST.CDS.1126_mRNA, bin7.fa_assembly.RAST.CDS.703, bin7.fa_assembly.RAST.CDS.314_mRNA, bin7.fa_assembly.RAST.CDS.560_mRNA, bin7.fa_assembly.RAST.CDS.736_mRNA, bin7.fa_assembly.RAST.CDS.1053, bin7.fa_assembly.RAST.CDS.320_mRNA, bin7.fa_assembly.RAST.CDS.1658, bin7.fa_assembly.RAST.CDS.482, bin7.fa_assembly.RAST.CDS.1658_mRNA, bin7.fa_assembly.RAST.CDS.760_mRNA, bin7.fa_assembly.RAST.CDS.1053_mRNA, bin7.fa_assembly.RAST.CDS.737_mRNA, bin7.fa_assembly.RAST.CDS.560, bin7.fa_assembly.RAST.CDS.320, bin7.fa_assembly.RAST.CDS.314, bin7.fa_assembly.RAST.CDS.1125, bin7.fa_assembly.RAST.CDS.703_mRNA, bin7.fa_assembly.RAST.CDS.848_mRNA, bin7.fa_assembly.RAST.CDS.848, bin7.fa_assembly.RAST.CDS.736, bin7.fa_assembly.RAST.CDS.1677_mRNA, bin7.fa_assembly.RAST.CDS.89_mRNA, bin7.fa_assembly.RAST.CDS.89, bin7.fa_assembly.RAST.CDS.1677, bin7.fa_assembly.RAST.CDS.88, bin7.fa_assembly.RAST.CDS.88_mRNA, bin7.fa_assembly.RAST.CDS.1255_mRNA, bin7.fa_assembly.RAST.CDS.1255